Reactions with no subsystem in Desulfobacca acetoxidans DSM 11109 (part 1 of 2)
Subsystem of KBase model GCF_000195295.1, a genome-scale metabolic model of Desulfobacca acetoxidans DSM 11109. It holds 183 reactions and 143 genes.

1. FACOAL160(ISO) (rxn05250_c0), EC 6.2.1.3
   ATP + CoA + fa6 → PPi + AMP + fa6coa  (cytosol)
   Genes: DESAC_RS02235 and DESAC_RS12245 and DESAC_RS14035 and DESAC_RS06275

2. isohexadecanoyl-1-acylglycerol-3-phosphate O-acyltransferase (rxn10219_c0), EC 2.3.1.51
   fa6coa + 1-isohexadecanoyl-sn-glycerol 3-phosphate → CoA + H+ + 1,2-diisohexadecanoyl-sn-glycerol 3-phosphate  (cytosol)
   Genes: DESAC_RS04030

3. isohexadecanoyl-phosphatidate cytidylyltransferase (rxn10225_c0), EC 2.7.7.41
   CTP + 1,2-diisohexadecanoyl-sn-glycerol 3-phosphate ⇌ PPi + H+ + CDP-1,2-diisohexadecanoylglycerol  (cytosol)
   Genes: DESAC_RS14545

4. isohexadecanoyl-CDPdiacylglycerol-serine O-phosphatidyltransferase (rxn10231_c0), EC 2.7.8.8
   L-Serine + CDP-1,2-diisohexadecanoylglycerol → CMP + 2 H+ + Diisohexadecanoylphosphatidylserine  (cytosol)
   Genes: DESAC_RS12575

5. isohexadecanoyl-phosphatidylserine decarboxylase (rxn10237_c0), EC 4.1.1.65
   2 H+ + Diisohexadecanoylphosphatidylserine ⇌ CO2 + Diisohexadecanoylphosphatidylethanolamine  (cytosol)
   Genes: DESAC_RS12580 and DESAC_RS00970

6. isohexadecanoyl-CDPdiacylglycerol:sn-glycerol-3-phosphate 3-phosphatidyltransferase (rxn10264_c0), EC 2.7.8.5
   Glycerol-3-phosphate + CDP-1,2-diisohexadecanoylglycerol ⇌ CMP + Diisohexadecanoylphosphatidylglycerophosphate  (cytosol)
   Genes: DESAC_RS12440 and DESAC_RS05720

7. isohexadecanoyl-Phosphatidylglycerophosphate phosphohydrolase (rxn10270_c0), EC 3.1.3.27
   H2O + Diisohexadecanoylphosphatidylglycerophosphate → Phosphate + H+ + Diisohexadecanoylphosphatidylglycerol  (cytosol)
   Genes: DESAC_RS13755

8. isohexadecanoyl-glycerol-3-phosphate O-acyltransferase (rxn10210_c0), EC 2.3.1.15
   Glycerol-3-phosphate + fa6coa → CoA + 1-isohexadecanoyl-sn-glycerol 3-phosphate  (cytosol)
   Genes: DESAC_RS05075 or DESAC_RS01375

9. 14-methyl-pentadecanoyl-ACP:[acyl-carrier-protein] transferase (rxn05456_c0), EC 2.3.1.0
   CoA + 2 H+ + 14-methyl-pentadecanoyl-ACP ⇌ fa6coa + ACP  (cytosol)
   Genes: DESAC_RS00080

10. [Acyl-carrier-protein] acetyltransferase (rxn05457_c0)
   CoA + Myristoyl-ACP ⇌ Myristoyl-CoA + ACP  (cytosol)
   Genes: DESAC_RS00080

11. myristoyl-glycerol-3-phosphate O-acyltransferase (rxn10203_c0), EC 2.3.1.15
   Glycerol-3-phosphate + Myristoyl-CoA → CoA + 1-tetradecanoyl-sn-glycerol 3-phosphate  (cytosol)
   Genes: DESAC_RS05075 or DESAC_RS01375

12. myristoyl-1-acylglycerol-3-phosphate O-acyltransferase (rxn10212_c0), EC 2.3.1.51
   H+ + Myristoyl-CoA + 1-tetradecanoyl-sn-glycerol 3-phosphate → CoA + 1,2-ditetradecanoyl-sn-glycerol 3-phosphate  (cytosol)
   Genes: DESAC_RS04030

13. stearyl-ACP:[acyl-carrier-protein] transferase (rxn05459_c0), EC 2.3.1.3
   CoA + H+ + Octodecanoyl-ACP ⇌ strcoa + ACP  (cytosol)
   Genes: DESAC_RS00080

14. stearoyl-1-acylglycerol-3-phosphate O-acyltransferase (rxn10213_c0), EC 2.3.1.51
   H+ + strcoa + 1-octadecanoyl-sn-glycerol 3-phosphate → CoA + 1,2-dioctadecanoyl-sn-glycerol 3-phosphate  (cytosol)
   Genes: DESAC_RS04030

15. 13-methyl-tetra-decanoyl-ACP:[acyl-carrier-protein] transferase (rxn05453_c0), EC 2.3.1.0
   CoA + 2 H+ + 13-methyl-tetra-decanoyl-ACP ⇌ fa3coa + ACP  (cytosol)
   Genes: DESAC_RS00080

16. isopentadecanoyl-glycerol-3-phosphate O-acyltransferase (rxn10208_c0), EC 2.3.1.15
   Glycerol-3-phosphate + fa3coa → CoA + 1-isopentadecanoyl-sn-glycerol 3-phosphate  (cytosol)
   Genes: DESAC_RS05075 or DESAC_RS01375

17. isopentadecanoyl-1-acylglycerol-3-phosphate O-acyltransferase (rxn10217_c0), EC 2.3.1.51
   fa3coa + 1-isopentadecanoyl-sn-glycerol 3-phosphate → CoA + H+ + 1,2-diisopentadecanoyl-sn-glycerol 3-phosphate  (cytosol)
   Genes: DESAC_RS04030

18. isopentadecanoyl-phosphatidate cytidylyltransferase (rxn10223_c0), EC 2.7.7.41
   CTP + 1,2-diisopentadecanoyl-sn-glycerol 3-phosphate ⇌ PPi + H+ + CDP-1,2-diisopentadecanoylglycerol  (cytosol)
   Genes: DESAC_RS14545

19. isopentadecanoyl-CDPdiacylglycerol:sn-glycerol-3-phosphate 3-phosphatidyltransferase (rxn10262_c0), EC 2.7.8.5
   Glycerol-3-phosphate + CDP-1,2-diisopentadecanoylglycerol ⇌ CMP + Diisopentadecanoylphosphatidylglycerophosphate  (cytosol)
   Genes: DESAC_RS12440 and DESAC_RS05720

20. isopentadecanoyl-Phosphatidylglycerophosphate phosphohydrolase (rxn10268_c0), EC 3.1.3.27
   H2O + Diisopentadecanoylphosphatidylglycerophosphate → Phosphate + H+ + Diisopentadecanoylphosphatidylglycerol  (cytosol)
   Genes: DESAC_RS13755

21. isopentadecanoyl-CDPdiacylglycerol-serine O-phosphatidyltransferase (rxn10229_c0), EC 2.7.8.8
   L-Serine + CDP-1,2-diisopentadecanoylglycerol → CMP + 2 H+ + Diisopentadecanoylphosphatidylserine  (cytosol)
   Genes: DESAC_RS12575

22. isopentadecanoyl-phosphatidylserine decarboxylase (rxn10235_c0), EC 4.1.1.65
   2 H+ + Diisopentadecanoylphosphatidylserine ⇌ CO2 + Diisopentadecanoylphosphatidylethanolamine  (cytosol)
   Genes: DESAC_RS12580 and DESAC_RS00970

23. 2-methylbutanoyl-CoA:[acyl-carrier-protein] transferase (rxn05358_c0), EC 2.3.1.0
   2-Methylbutyryl-CoA + ACP ⇌ CoA + H+ + 2-methylbutyryl-ACP  (cytosol)
   Genes: DESAC_RS00080

24. 4-methyl-3-oxo-hexanoyl-ACP:malonyl-[acyl-carrier-protein] C-acyltransferase (decarboxylating) (rxn05359_c0), EC 2.3.1.0
   Malonyl-acyl-carrierprotein- + 2-methylbutyryl-ACP → CO2 + ACP + 4-methyl-3-oxo-hexanoyl-ACP  (cytosol)
   Genes: DESAC_RS10880 and DESAC_RS02220 and DESAC_RS02740 and DESAC_RS09740

25. 2-methylpropionyl-CoA:[acyl-carrier-protein] transferase (rxn05408_c0), EC 2.3.1.0
   Isobutyryl-CoA + ACP ⇌ CoA + H+ + isobutyryl-ACP  (cytosol)
   Genes: DESAC_RS00080

26. 2-methylpropionyl-ACP:malonyl-[acyl-carrier-protein] C-acyltransferase (decarboxylating) (rxn05409_c0), EC 2.3.1.0
   Malonyl-acyl-carrierprotein- + isobutyryl-ACP → CO2 + ACP + 4-methyl-3-oxo-pentanoyl-ACP  (cytosol)
   Genes: DESAC_RS10880 and DESAC_RS02220 and DESAC_RS02740 and DESAC_RS09740

27. 14-methyl-hexa-decanoyl-ACP:[acyl-carrier-protein] transferase (rxn05452_c0), EC 2.3.1.0
   CoA + 2 H+ + 14-methyl-hexa-decanoyl-ACP ⇌ fa12coa + ACP  (cytosol)
   Genes: DESAC_RS00080

28. anteisoheptadecanoyl-1-acylglycerol-3-phosphate O-acyltransferase (rxn10215_c0), EC 2.3.1.51
   fa12coa + 1-anteisoheptadecanoyl-sn-glycerol 3-phosphate → CoA + H+ + 1,2-dianteisoheptadecanoyl-sn-glycerol 3-phosphate  (cytosol)
   Genes: DESAC_RS04030

29. anteisoheptadecanoyl-phosphatidate cytidylyltransferase (rxn10221_c0), EC 2.7.7.41
   CTP + 1,2-dianteisoheptadecanoyl-sn-glycerol 3-phosphate ⇌ PPi + H+ + CDP-1,2-dianteisoheptadecanoylglycerol  (cytosol)
   Genes: DESAC_RS14545

30. anteisoheptadecanoyl-CDPdiacylglycerol-serine O-phosphatidyltransferase (rxn10227_c0), EC 2.7.8.8
   L-Serine + CDP-1,2-dianteisoheptadecanoylglycerol → CMP + 2 H+ + Dianteisoheptadecanoylphosphatidylserine  (cytosol)
   Genes: DESAC_RS12575

31. anteisoheptadecanoyl-phosphatidylserine decarboxylase (rxn10233_c0), EC 4.1.1.65
   2 H+ + Dianteisoheptadecanoylphosphatidylserine ⇌ CO2 + Dianteisoheptadecanoylphosphatidylethanolamine  (cytosol)
   Genes: DESAC_RS12580 and DESAC_RS00970

32. GramNegativeBiomass auto biomass (bio1_biomass)
   35.5403 H2O + 40.1102 ATP + 0.00309647 NAD + 0.00309647 NADP + 0.00309647 CoA + 0.00309647 FAD + 0.00309647 Pyridoxal phosphate + 0.00309647 S-Adenosyl-L-methionine + 0.219088 L-Glutamate + 0.00309647 Heme + 0.00309647 Mn2+ + 0.50987 Glycine + 0.00309647 Zn2+ + 0.427934 L-Alanine + 0.135407 GTP + 0.285438 L-Lysine + 0.200831 L-Aspartate + 0.00309647 GSH + 0.00309647 Sulfate + 0.246697 L-Arginine + 0.0841036 CTP + 0.219088 L-Glutamine + 0.179456 L-Serine + 0.00309647 TPP + 0.00309647 Cu2+ + 0.127801 L-Methionine + 0.0908319 UTP + 0.00309647 Ca2+ + 0.0472019 L-Tryptophan + 0.154519 L-Phenylalanine + 0.120677 L-Tyrosine + 0.0761465 L-Cysteine + 0.00309647 Tetrahydrofolate + 0.00309647 Cl- + 0.375389 L-Leucine + 0.015091 dATP + 0.00309647 Putrescine + 0.0792636 L-Histidine + 0.184355 L-Proline + 0.200831 L-Asparagine + 0.00309647 Co2+ + 0.352233 L-Valine + 0.211073 L-Threonine + 0.00309647 Calomide + 0.00309647 10-Formyltetrahydrofolate + 0.00309647 K+ + 0.00309647 Riboflavin + 0.0169494 dGTP + 0.00309647 Mg + 0.00309647 Spermidine + 0.241799 L-Isoleucine + 0.00309647 5-Methyltetrahydrofolate + 0.0169494 dCTP + 0.015091 TTP + 0.00309647 Siroheme + 0.0250106 Bactoprenyl diphosphate + 0.00309647 Fe2+ + 0.00309647 fe3 + 0.00309647 ACP + 0.00309647 2-Demethylmenaquinone 8 + 0.0250106 core oligosaccharide lipid A + 0.00309647 Menaquinone 8 + 0.010648 phosphatidylethanolamine dioctadecanoyl + 0.010648 Phosphatidylglycerol dioctadecanoyl + 0.00309647 Ubiquinone-8 + 0.0250106 Peptidoglycan polymer (n subunits) + 0.010648 Diisoheptadecanoylphosphatidylethanolamine + 0.010648 Dianteisoheptadecanoylphosphatidylethanolamine + 0.010648 Diisoheptadecanoylphosphatidylglycerol + 0.010648 Dianteisoheptadecanoylphosphatidylglycerol + 0.010648 Stearoylcardiolipin (B. subtilis) + 0.010648 Isoheptadecanoylcardiolipin (B. subtilis) + 0.010648 Anteisoheptadecanoylcardiolipin (B. subtilis) + Protein biosynthesis + DNA replication + RNA transcription → 40 ADP + 39.9969 Phosphate + 0.484599 PPi + 40 H+ + 0.00309647 Dimethylbenzimidazole + 0.00309647 Cobinamide + Biomass + 0.00309647 apo-ACP + 0.0250106 Peptidoglycan polymer (n-1 subunits)  (cytosol)

33. Peptidoglycan subunit synthesis (rxn10199_c0)
   Undecaprenyl-diphospho-N-acetylmuramoyl--N-acetylglucosamine-L-ala-D-glu-meso-2-6-diaminopimeloyl-D-ala-D-ala + Peptidoglycan polymer (n-1 subunits) ⇌ Bactoprenyl diphosphate + Peptidoglycan polymer (n subunits)  (cytosol)
   Genes: DESAC_RS08360

34. anteisoheptadecanoyl-CDPdiacylglycerol:sn-glycerol-3-phosphate 3-phosphatidyltransferase (rxn10260_c0), EC 2.7.8.5
   Glycerol-3-phosphate + CDP-1,2-dianteisoheptadecanoylglycerol ⇌ CMP + Dianteisoheptadecanoylphosphatidylglycerophosphate  (cytosol)
   Genes: DESAC_RS12440 and DESAC_RS05720

35. anteisoheptadecanoyl-Phosphatidylglycerophosphate phosphohydrolase (rxn10266_c0), EC 3.1.3.27
   H2O + Dianteisoheptadecanoylphosphatidylglycerophosphate → Phosphate + H+ + Dianteisoheptadecanoylphosphatidylglycerol  (cytosol)
   Genes: DESAC_RS13755

36. anteisoheptadecanoyl-cardiolipin synthase (rxn10338_c0)
   2 Dianteisoheptadecanoylphosphatidylglycerol → Glycerol + Anteisoheptadecanoylcardiolipin (B. subtilis)  (cytosol)

37. anteisoheptadecanoyl-glycerol-3-phosphate O-acyltransferase (rxn10206_c0), EC 2.3.1.15
   Glycerol-3-phosphate + fa12coa → CoA + 1-anteisoheptadecanoyl-sn-glycerol 3-phosphate  (cytosol)
   Genes: DESAC_RS05075 or DESAC_RS01375

38. 12-methyl-tetra-decanoyl-ACP:[acyl-carrier-protein] transferase (rxn05451_c0), EC 2.3.1.0
   CoA + 2 H+ + 12-methyl-tetra-decanoyl-ACP ⇌ fa4coa + ACP  (cytosol)
   Genes: DESAC_RS00080

39. anteisopentadecanoyl-glycerol-3-phosphate O-acyltransferase (rxn10209_c0), EC 2.3.1.15
   Glycerol-3-phosphate + fa4coa → CoA + 1-anteisopentadecanoyl-sn-glycerol 3-phosphate  (cytosol)
   Genes: DESAC_RS05075 or DESAC_RS01375

40. anteisopentadecanoyl-1-acylglycerol-3-phosphate O-acyltransferase (rxn10218_c0), EC 2.3.1.51
   fa4coa + 1-anteisopentadecanoyl-sn-glycerol 3-phosphate → CoA + H+ + 1,2-dianteisopentadecanoyl-sn-glycerol 3-phosphate  (cytosol)
   Genes: DESAC_RS04030

41. anteisopentadecanoyl-phosphatidate cytidylyltransferase (rxn10224_c0), EC 2.7.7.41
   CTP + 1,2-dianteisopentadecanoyl-sn-glycerol 3-phosphate ⇌ PPi + H+ + CDP-1,2-dianteisopentadecanoylglycerol  (cytosol)
   Genes: DESAC_RS14545

42. anteisopentadecanoyl-CDPdiacylglycerol-serine O-phosphatidyltransferase (rxn10230_c0), EC 2.7.8.8
   L-Serine + CDP-1,2-dianteisopentadecanoylglycerol → CMP + 2 H+ + Dianteisopentadecanoylphosphatidylserine  (cytosol)
   Genes: DESAC_RS12575

43. anteisopentadecanoyl-phosphatidylserine decarboxylase (rxn10236_c0), EC 4.1.1.65
   2 H+ + Dianteisopentadecanoylphosphatidylserine ⇌ CO2 + Dianteisopentadecanoylphosphatidylethanolamine  (cytosol)
   Genes: DESAC_RS12580 and DESAC_RS00970

44. anteisopentadecanoyl-CDPdiacylglycerol:sn-glycerol-3-phosphate 3-phosphatidyltransferase (rxn10263_c0), EC 2.7.8.5
   Glycerol-3-phosphate + CDP-1,2-dianteisopentadecanoylglycerol ⇌ CMP + Dianteisopentadecanoylphosphatidylglycerophosphate  (cytosol)
   Genes: DESAC_RS12440 and DESAC_RS05720

45. anteisopentadecanoyl-Phosphatidylglycerophosphate phosphohydrolase (rxn10269_c0), EC 3.1.3.27
   H2O + Dianteisopentadecanoylphosphatidylglycerophosphate → Phosphate + H+ + Dianteisopentadecanoylphosphatidylglycerol  (cytosol)
   Genes: DESAC_RS13755

46. 12-methyl-tridecanoyl-ACP:[acyl-carrier-protein] transferase (rxn05455_c0), EC 2.3.1.0
   CoA + 2 H+ + 12-methyl-tridecanoyl-ACP ⇌ fa1coa + ACP  (cytosol)
   Genes: DESAC_RS00080

47. isotetradecanoyl-1-acylglycerol-3-phosphate O-acyltransferase (rxn10216_c0), EC 2.3.1.51
   fa1coa + 1-isotetradecanoyl-sn-glycerol 3-phosphate → CoA + H+ + 1,2-diisotetradecanoyl-sn-glycerol 3-phosphate  (cytosol)
   Genes: DESAC_RS04030

48. isotetradecanoyl-phosphatidate cytidylyltransferase (rxn10222_c0), EC 2.7.7.41
   CTP + 1,2-diisotetradecanoyl-sn-glycerol 3-phosphate ⇌ PPi + H+ + CDP-1,2-diisotetradecanoylglycerol  (cytosol)
   Genes: DESAC_RS14545

49. isotetradecanoyl-CDPdiacylglycerol-serine O-phosphatidyltransferase (rxn10228_c0), EC 2.7.8.8
   L-Serine + CDP-1,2-diisotetradecanoylglycerol → CMP + 2 H+ + Diisotetradecanoylphosphatidylserine  (cytosol)
   Genes: DESAC_RS12575

50. isotetradecanoyl-phosphatidylserine decarboxylase (rxn10234_c0), EC 4.1.1.65
   2 H+ + Diisotetradecanoylphosphatidylserine ⇌ CO2 + Diisotetradecanoylphosphatidylethanolamine  (cytosol)
   Genes: DESAC_RS12580 and DESAC_RS00970

51. isotetradecanoyl-CDPdiacylglycerol:sn-glycerol-3-phosphate 3-phosphatidyltransferase (rxn10261_c0), EC 2.7.8.5
   Glycerol-3-phosphate + CDP-1,2-diisotetradecanoylglycerol ⇌ CMP + Diisotetradecanoylphosphatidylglycerophosphate  (cytosol)
   Genes: DESAC_RS12440 and DESAC_RS05720

52. isotetradecanoyl-Phosphatidylglycerophosphate phosphohydrolase (rxn10267_c0), EC 3.1.3.27
   H2O + Diisotetradecanoylphosphatidylglycerophosphate → Phosphate + H+ + Diisotetradecanoylphosphatidylglycerol  (cytosol)
   Genes: DESAC_RS13755

53. isotetradecanoyl-glycerol-3-phosphate O-acyltransferase (rxn10207_c0), EC 2.3.1.15
   Glycerol-3-phosphate + fa1coa → CoA + 1-isotetradecanoyl-sn-glycerol 3-phosphate  (cytosol)
   Genes: DESAC_RS05075 or DESAC_RS01375

54. 15-methyl-hexa-decanoyl-ACP:[acyl-carrier-protein] transferase (rxn05454_c0), EC 2.3.1.0
   CoA + 2 H+ + 15-methyl-hexa-decanoyl-ACP ⇌ fa11coa + ACP  (cytosol)
   Genes: DESAC_RS00080

55. isoheptadecanoyl-glycerol-3-phosphate O-acyltransferase (rxn10205_c0), EC 2.3.1.15
   Glycerol-3-phosphate + fa11coa → CoA + 1-isoheptadecanoyl-sn-glycerol 3-phosphate  (cytosol)
   Genes: DESAC_RS05075 or DESAC_RS01375

56. isoheptadecanoyl-1-acylglycerol-3-phosphate O-acyltransferase (rxn10214_c0), EC 2.3.1.51
   fa11coa + 1-isoheptadecanoyl-sn-glycerol 3-phosphate → CoA + H+ + 1,2-diisoheptadecanoyl-sn-glycerol 3-phosphate  (cytosol)
   Genes: DESAC_RS04030

57. isoheptadecanoyl-phosphatidate cytidylyltransferase (rxn10220_c0), EC 2.7.7.41
   CTP + 1,2-diisoheptadecanoyl-sn-glycerol 3-phosphate ⇌ PPi + H+ + CDP-1,2-diisoheptadecanoylglycerol  (cytosol)
   Genes: DESAC_RS14545

58. isoheptadecanoyl-CDPdiacylglycerol-serine O-phosphatidyltransferase (rxn10226_c0), EC 2.7.8.8
   L-Serine + CDP-1,2-diisoheptadecanoylglycerol → CMP + 2 H+ + Diisoheptadecanoylphosphatidylserine  (cytosol)
   Genes: DESAC_RS12575

59. isoheptadecanoyl-phosphatidylserine decarboxylase (rxn10232_c0), EC 4.1.1.65
   2 H+ + Diisoheptadecanoylphosphatidylserine ⇌ CO2 + Diisoheptadecanoylphosphatidylethanolamine  (cytosol)
   Genes: DESAC_RS12580 and DESAC_RS00970

60. isoheptadecanoyl-CDPdiacylglycerol:sn-glycerol-3-phosphate 3-phosphatidyltransferase (rxn10259_c0), EC 2.7.8.5
   Glycerol-3-phosphate + CDP-1,2-diisoheptadecanoylglycerol ⇌ CMP + Diisoheptadecanoylphosphatidylglycerophosphate  (cytosol)
   Genes: DESAC_RS12440 and DESAC_RS05720

61. isoheptadecanoyl-Phosphatidylglycerophosphate phosphohydrolase (rxn10265_c0), EC 3.1.3.27
   H2O + Diisoheptadecanoylphosphatidylglycerophosphate → Phosphate + H+ + Diisoheptadecanoylphosphatidylglycerol  (cytosol)
   Genes: DESAC_RS13755

62. isoheptadecanoyl-cardiolipin synthase (rxn10337_c0)
   2 Diisoheptadecanoylphosphatidylglycerol → Glycerol + Isoheptadecanoylcardiolipin (B. subtilis)  (cytosol)

63. 3-methylbutanoyl-CoA:[acyl-carrier-protein] transferase (rxn05383_c0), EC 2.3.1.0
   Isovaleryl-CoA + ACP ⇌ CoA + H+ + isovaleryl-ACP  (cytosol)
   Genes: DESAC_RS00080

64. 3-methylbutanoyl-ACP:malonyl-[acyl-carrier-protein] C-acyltransferase (decarboxylating) (rxn05384_c0), EC 2.3.1.0
   Malonyl-acyl-carrierprotein- + isovaleryl-ACP → CO2 + ACP + 5-methyl-3-oxo-hexanoyl-ACP  (cytosol)
   Genes: DESAC_RS10880 and DESAC_RS02220 and DESAC_RS02740 and DESAC_RS09740

65. 5-methyl-3-oxo-hexanoyl-ACP:NADP+ oxidoreductase (rxn05385_c0), EC 1.1.1.0
   NADPH + H+ + 5-methyl-3-oxo-hexanoyl-ACP ⇌ NADP + 5-methyl-3-hydroxy-hexanoyl-ACP  (cytosol)
   Genes: DESAC_RS02730

66. 5-methyl-3-hydroxy-hexanoyl-ACP hydro-lyase (rxn05386_c0), EC 4.2.1.0
   5-methyl-3-hydroxy-hexanoyl-ACP → H2O + 5-methyl-trans-hex-2-enoyl-ACP  (cytosol)

67. 5-methyl-trans-hex-2-enoyl-ACP:NAD+ oxidoreductase (A-specific) (rxn05439_c0), EC 1.3.1.0
   NADH + H+ + 5-methyl-trans-hex-2-enoyl-ACP → NAD + 5-methyl-hexanoyl-ACP  (cytosol)

68. 5-methyl-hexanoyl-ACP:malonyl-[acyl-carrier-protein] C-acyltransferase (decarboxylating) (rxn05388_c0), EC 2.3.1.0
   Malonyl-acyl-carrierprotein- + 5-methyl-hexanoyl-ACP → CO2 + ACP + 7-methyl-3-oxo-octanoyl-ACP  (cytosol)
   Genes: DESAC_RS10880 and DESAC_RS02220 and DESAC_RS02740 and DESAC_RS09740

69. 7-methyl-3-oxo-octanoyl-ACP:NADP+ oxidoreductase (rxn05389_c0), EC 1.1.1.0
   NADPH + H+ + 7-methyl-3-oxo-octanoyl-ACP ⇌ NADP + 7-methyl-3-hydroxy-octanoyl-ACP  (cytosol)
   Genes: DESAC_RS02730

70. 7-methyl-3-hydroxy-octanoyl-ACP hydro-lyase (rxn05390_c0), EC 4.2.1.0
   7-methyl-3-hydroxy-octanoyl-ACP → H2O + 7-methyl-trans-oct-2-enoyl-ACP  (cytosol)

71. 7-methyl-trans-oct-2-enoyl-ACP:NAD+ oxidoreductase (A-specific) (rxn05440_c0), EC 1.3.1.0
   NADH + H+ + 7-methyl-trans-oct-2-enoyl-ACP → NAD + 7-methyl-octanoyl-ACP  (cytosol)

72. 7-methyl-octanoyl-ACP:malonyl-[acyl-carrier-protein] C-acyltransferase (decarboxylating) (rxn05392_c0), EC 2.3.1.0
   Malonyl-acyl-carrierprotein- + 7-methyl-octanoyl-ACP → CO2 + ACP + 9-methyl-3-oxo-decanoyl-ACP  (cytosol)
   Genes: DESAC_RS10880 and DESAC_RS02220 and DESAC_RS02740 and DESAC_RS09740

73. 9-methyl-3-oxo-decanoyl-ACP:NADP+ oxidoreductase (rxn05393_c0), EC 1.1.1.0
   NADPH + H+ + 9-methyl-3-oxo-decanoyl-ACP ⇌ NADP + 9-methyl-3-hydroxy-decanoyl-ACP  (cytosol)
   Genes: DESAC_RS02730

74. 9-methyl-3-hydroxy-decanoyl-ACP hydro-lyase (rxn05394_c0), EC 4.2.1.0
   9-methyl-3-hydroxy-decanoyl-ACP → H2O + 9-methyl-trans-dec-2-enoyl-ACP  (cytosol)

75. 9-methyl-trans-dec-2-enoyl-ACP:NAD+ oxidoreductase (A-specific) (rxn05441_c0), EC 1.3.1.0
   NADH + H+ + 9-methyl-trans-dec-2-enoyl-ACP → NAD + 9-methyl-decanoyl-ACP  (cytosol)

76. 9-methyl-decanoyl-ACP:malonyl-[acyl-carrier-protein] C-acyltransferase (decarboxylating) (rxn05396_c0), EC 2.3.1.0
   Malonyl-acyl-carrierprotein- + 9-methyl-decanoyl-ACP → CO2 + ACP + 11-methyl-3-oxo-dodecanoyl-ACP  (cytosol)
   Genes: DESAC_RS10880 and DESAC_RS02220 and DESAC_RS02740 and DESAC_RS09740

77. 11-methyl-3-oxo-dodecanoyl-ACP:NADP+ oxidoreductase (rxn05397_c0), EC 1.1.1.0
   NADPH + H+ + 11-methyl-3-oxo-dodecanoyl-ACP ⇌ NADP + 11-methyl-3-hydroxy-dodecanoyl-ACP  (cytosol)
   Genes: DESAC_RS02730

78. 11-methyl-3-hydroxy-dodecanoyl-ACP hydro-lyase (rxn05398_c0), EC 4.2.1.0
   11-methyl-3-hydroxy-dodecanoyl-ACP → H2O + 11-methyl-trans-dodec-2-enoyl-ACP  (cytosol)

79. 11-methyl-trans-dodec-2-enoyl-ACP:NAD+ oxidoreductase (A-specific) (rxn05442_c0), EC 1.3.1.0
   NADH + H+ + 11-methyl-trans-dodec-2-enoyl-ACP → NAD + 11-methyl-dodecanoyl-ACP  (cytosol)

80. 11-methyl-dodecanoyl-ACP:malonyl-[acyl-carrier-protein] C-acyltransferase (decarboxylating) (rxn05400_c0), EC 2.3.1.0
   Malonyl-acyl-carrierprotein- + 11-methyl-dodecanoyl-ACP → CO2 + ACP + 13-methyl-3-oxo-tetra-decanoyl-ACP  (cytosol)
   Genes: DESAC_RS10880 and DESAC_RS02220 and DESAC_RS02740 and DESAC_RS09740

81. 13-methyl-3-oxo-tetra-decanoyl-ACP:NADP+ oxidoreductase (rxn05401_c0), EC 1.1.1.0
   NADPH + H+ + 13-methyl-3-oxo-tetra-decanoyl-ACP ⇌ NADP + 13-methyl-3-hydroxy-tetra-decanoyl-ACP  (cytosol)
   Genes: DESAC_RS02730

82. 13-methyl-3-hydroxy-tetra-decanoyl-ACP hydro-lyase (rxn05402_c0), EC 4.2.1.0
   13-methyl-3-hydroxy-tetra-decanoyl-ACP → H2O + 13-methyl-trans-tetra-dec-2-enoyl-ACP  (cytosol)